De Novo Triacylglycerol Biosynthesis TG(i-21:0/i-16:0/14:0) (SMP0041349, PW042253)

Organism: Homo sapiens
Category: Metabolic

Reactions
1. NADH + Dihydroxyacetone phosphate + Hydrogen Ion => NAD + Glycerol 3-phosphate; enzyme: Glycerol-3-phosphate dehydrogenase [NAD(+)], cytoplasmic (GPD1)
2. Isoheneicosanoyl-CoA + Glycerol 3-phosphate => Coenzyme A + LPA(i-21:0/0:0); enzyme: Glycerol-3-phosphate acyltransferase 1, mitochondrial (GPAM)
3. Isohexadecanoyl-CoA + LPA(i-21:0/0:0) => Coenzyme A + PA(i-21:0/i-16:0); enzyme: 1-acyl-sn-glycerol-3-phosphate acyltransferase alpha (AGPAT1)
4. PA(i-21:0/i-16:0) + Water => DG(i-21:0/i-16:0/0:0) + Phosphate; enzyme: Phosphatidate phosphatase LPIN1 (LPIN1)
5. DG(i-21:0/i-16:0/0:0) + Tetradecanoyl-CoA => Coenzyme A + TG(i-21:0/i-16:0/14:0); enzyme: Diacylglycerol O-acyltransferase 1 (DGAT1)

Linked pathways
Glycolysis via Dihydroxyacetone phosphate

Proteins
Glycerol-3-phosphate acyltransferase 1, mitochondrial (GPAM, Q9HCL2); Glycerol-3-phosphate dehydrogenase [NAD(+)], cytoplasmic (GPD1, P21695); 1-acyl-sn-glycerol-3-phosphate acyltransferase alpha (AGPAT1, Q99943); Diacylglycerol O-acyltransferase 1 (DGAT1, O75907); Phosphatidate phosphatase LPIN1 (LPIN1, Q14693)

Metabolites
Coenzyme A; DG(i-21:0/i-16:0/0:0); Dihydroxyacetone phosphate; Glycerol 3-phosphate; Hydrogen Ion; Isoheneicosanoyl-CoA; Isohexadecanoyl-CoA; LPA(i-21:0/0:0); NAD; NADH; PA(i-21:0/i-16:0); Phosphate; TG(i-21:0/i-16:0/14:0); Tetradecanoyl-CoA; Water

Summary
A triglyceride (TG, triacylglycerol, TAG, or triacylglyceride) is an ester derived from glycerol and three fatty acids. Triglycerides are the main constituents of body fat in humans and other animals, as well as vegetable fat. They are also present in the blood to enable the bidirectional transference of adipose fat and blood glucose from the liver, and are a major component of human skin oils. (Wikipedia) De novo biosynthesis of triglycerides is also known as the phosphatidic acid pathway, and it is mainly associated with the liver and adipose tissue. All membrane-localized enzymes are coloured dark green in the image. First, dihydroxyacetone phosphate (or glycerone phosphate) from glycolysis is used by the cytosolic enzyme glycerol-3-phosphate dehydrogenase [NAD(+)] to synthesize sn-glycerol 3-phosphate. Second, the mitochondrial outer membrane enzyme glycerol-3-phosphate acyltransferase esterifies an acyl-group to the sn-1 position of sn-glycerol 3-phosphate to form 1-acyl-sn-glycerol 3-phosphate (lysophosphatidic acid or LPA). The next three steps are localized to the endoplasmic reticulum membrane. The enzyme 1-acyl-sn-glycerol-3-phosphate acyltransferase converts LPA into phosphatidic acid (1,2-diacyl-sn-glycerol 3-phosphate) by esterifying an acyl-group to the sn-2 position of the glycerol backbone. Next, magnesium-dependent phosphatidate phosphatase catalyzes the conversion of phosphatidic acid into diacylglycerol. Last, the enzyme diacylglycerol O-acyltransferase synthesizes triacylglycerol from diacylglycerol and a fatty acyl-CoA.

References
PMID 18238778, PMID 21873652, PMID 16214399, PMID 8944226, PMID 24549054, PMID 7772607, PMID 14702039, PMID 17974005